One subsystem of BiGGr 42897_88, a genome-scale metabolic model of Shigella flexneri 2a (genome 42897.88): 268 reactions and 9 genes (part 1 of 2).
The model file names no subsystems; reactions are grouped by the subsystem or pathway that their identifiers have in BiGG, VMH, KEGG or MetaCyc, so a group may be only a fragment of its pathway.

1. meso-2,6-Diaminoheptanedioate transport via diffusion (extracellular to periplasm)
   meso-2,6-diaminopimelic acid dizwitterion [extracellular space] <=> meso-2,6-diaminopimelic acid dizwitterion [periplasm]
   Genes: KCNLKOCK_03057 or KCNLKOCK_02357 or KCNLKOCK_01313 or KCNLKOCK_00754

2. 3-hydroxycinnamic acid transport via diffusion (extracellular to periplasm)
   trans-3-coumarate [extracellular space] <=> trans-3-coumarate [periplasm]
   Genes: KCNLKOCK_03057 or KCNLKOCK_02357 or KCNLKOCK_01313 or KCNLKOCK_00754

3. 3-(3-hydroxyphenyl)propionate transport via diffusion (extracellular to periplasm)
   3-(3-hydroxyphenyl)propanoate [extracellular space] <=> 3-(3-hydroxyphenyl)propanoate [periplasm]
   Genes: KCNLKOCK_02357 or KCNLKOCK_01313 or KCNLKOCK_00754 or KCNLKOCK_03057

4. Acetate transport via diffusion (extracellular to periplasm)
   acetate [extracellular space] <=> acetate [periplasm]
   Genes: KCNLKOCK_03057 or KCNLKOCK_02357 or KCNLKOCK_01313 or KCNLKOCK_00754

5. acetaldehyde transport via diffusion (extracellular to periplasm)
   acetaldehyde [extracellular space] <=> acetaldehyde [periplasm]
   Genes: KCNLKOCK_03057 or KCNLKOCK_02357 or KCNLKOCK_01313 or KCNLKOCK_00754

6. N-acetyl-D-mannosamine transport via diffusion (extracellular to periplasm)
   N-acetyl-D-mannosamine [extracellular space] <=> N-acetyl-D-mannosamine [periplasm]
   Genes: KCNLKOCK_00754 or KCNLKOCK_03057 or KCNLKOCK_02357 or KCNLKOCK_01313

7. L-glutamate transport via diffusion (extracellular to periplasm)
   L-glutamate(1-) [extracellular space] <=> L-glutamate(1-) [periplasm]
   Genes: KCNLKOCK_03057 or KCNLKOCK_02357 or KCNLKOCK_01313 or KCNLKOCK_00754

8. Glycine transport via diffusion (extracellular to periplasm)
   glycine [extracellular space] <=> glycine [periplasm]
   Genes: KCNLKOCK_03057 or KCNLKOCK_02357 or KCNLKOCK_01313 or KCNLKOCK_00754

9. Glyceraldehyde transport via diffusion (extracellular to periplasm)
   D-glyceraldehyde [extracellular space] <=> D-glyceraldehyde [periplasm]
   Genes: KCNLKOCK_03057 or KCNLKOCK_02357 or KCNLKOCK_01313 or KCNLKOCK_00754

10. Glycine betaine transport via diffusion (extracellular to periplasm)
   glycine betaine [extracellular space] <=> glycine betaine [periplasm]
   Genes: KCNLKOCK_03057 or KCNLKOCK_02357 or KCNLKOCK_01313 or KCNLKOCK_00754

11. glycerol transport via diffusion (extracellular to periplasm)
   glycerol [extracellular space] <=> glycerol [periplasm]
   Genes: KCNLKOCK_03057 or KCNLKOCK_02357 or KCNLKOCK_01313 or KCNLKOCK_00754

12. Glycerol-3-phosphate transport via diffusion (extracellular to periplasm)
   sn-glycerol 3-phosphate(2-) [extracellular space] <=> sn-glycerol 3-phosphate(2-) [periplasm]
   Genes: KCNLKOCK_03057 or KCNLKOCK_02357 or KCNLKOCK_01313 or KCNLKOCK_00754

13. glycolate transport via diffusion (extracellular to periplasm)
   glycolate [extracellular space] <=> glycolate [periplasm]
   Genes: KCNLKOCK_03057 or KCNLKOCK_02357 or KCNLKOCK_01313 or KCNLKOCK_00754

14. GTP transport via diffusion (extracellular to periplasm)
   GTP(4-) [extracellular space] <=> GTP(4-) [periplasm]
   Genes: KCNLKOCK_01313 or KCNLKOCK_00754 or KCNLKOCK_03057 or KCNLKOCK_02357

15. proton transport via diffusion (extracellular to periplasm)
   hydron [extracellular space] <=> hydron [periplasm]
   Genes: KCNLKOCK_03057 or KCNLKOCK_02357 or KCNLKOCK_01313 or KCNLKOCK_00754

16. hydrogen transport via diffusion (extracellular to periplasm)
   dihydrogen [extracellular space] <=> dihydrogen [periplasm]
   Genes: KCNLKOCK_03057 or KCNLKOCK_02357 or KCNLKOCK_01313 or KCNLKOCK_00754

17. H2O transport via diffusion (extracellular to periplasm)
   water [extracellular space] <=> water [periplasm]
   Genes: KCNLKOCK_03931 or KCNLKOCK_01857 or KCNLKOCK_02323 or KCNLKOCK_00754 or KCNLKOCK_03057 or KCNLKOCK_01313 or KCNLKOCK_02357

18. 1,5-Diaminopentane transport via diffusion (extracellular to periplasm)
   cadaverine(2+) [extracellular space] <=> cadaverine(2+) [periplasm]
   Genes: KCNLKOCK_03057 or KCNLKOCK_02357 or KCNLKOCK_01313 or KCNLKOCK_00754

19. (S)-Propane-1,2-diol transport via diffusion (extracellular to periplasm)
   (S)-propane-1,2-diol [extracellular space] <=> (S)-propane-1,2-diol [periplasm]
   Genes: KCNLKOCK_03057 or KCNLKOCK_02357 or KCNLKOCK_01313 or KCNLKOCK_00754

20. 2-dehydro-3-deoxy-D-gluconate transport via diffusion (extracellular to periplasm)
   2-dehydro-3-deoxy-D-gluconate [extracellular space] <=> 2-dehydro-3-deoxy-D-gluconate [periplasm]
   Genes: KCNLKOCK_03057 or KCNLKOCK_02357 or KCNLKOCK_01313 or KCNLKOCK_00754

21. D-galacturonate transport via diffusion (extracellular to periplasm)
   aldehydo-D-galacturonate [extracellular space] <=> aldehydo-D-galacturonate [periplasm]
   Genes: KCNLKOCK_03057 or KCNLKOCK_02357 or KCNLKOCK_01313 or KCNLKOCK_00754

22. D-galactose transport via diffusion (extracellular to periplasm)
   alpha-D-galactose [extracellular space] <=> alpha-D-galactose [periplasm]
   Genes: KCNLKOCK_03057 or KCNLKOCK_02357 or KCNLKOCK_01313 or KCNLKOCK_00754

23. D-galactarte transport via diffusion (extracellular to periplasm)
   galactarate(2-) [extracellular space] <=> galactarate(2-) [periplasm]
   Genes: KCNLKOCK_03057 or KCNLKOCK_02357 or KCNLKOCK_01313 or KCNLKOCK_00754

24. D-galactonate transport via diffusion (extracellular to periplasm)
   D-galactonate [extracellular space] <=> D-galactonate [periplasm]
   Genes: KCNLKOCK_03057 or KCNLKOCK_02357 or KCNLKOCK_01313 or KCNLKOCK_00754

25. Galactitol transport via diffusion (extracellular to periplasm)
   galactitol [extracellular space] <=> galactitol [periplasm]
   Genes: KCNLKOCK_03057 or KCNLKOCK_02357 or KCNLKOCK_01313 or KCNLKOCK_00754

26. D-glucosamine transport via diffusion (extracellular to periplasm)
   2-ammonio-2-deoxy-D-glucopyranose [extracellular space] <=> 2-ammonio-2-deoxy-D-glucopyranose [periplasm]
   Genes: KCNLKOCK_03057 or KCNLKOCK_02357 or KCNLKOCK_01313 or KCNLKOCK_00754

27. gamma-butyrobetaine transport via diffusion (extracellular to periplasm)
   4-(trimethylammonio)butanoate [extracellular space] <=> 4-(trimethylammonio)butanoate [periplasm]
   Genes: KCNLKOCK_03057 or KCNLKOCK_02357 or KCNLKOCK_01313 or KCNLKOCK_00754

28. Indole transport via diffusion (extracellular to periplasm)
   3H-indole [extracellular space] <=> 3H-indole [periplasm]
   Genes: KCNLKOCK_03057 or KCNLKOCK_02357 or KCNLKOCK_01313 or KCNLKOCK_00754

29. L-lactate transport via diffusion (extracellular to periplasm)
   (S)-lactate [extracellular space] <=> (S)-lactate [periplasm]
   Genes: KCNLKOCK_02357 or KCNLKOCK_01313 or KCNLKOCK_00754 or KCNLKOCK_03057

30. L-histidine transport via diffusion (extracellular to periplasm)
   L-histidine zwitterion [extracellular space] <=> L-histidine zwitterion [periplasm]
   Genes: KCNLKOCK_03057 or KCNLKOCK_02357 or KCNLKOCK_01313 or KCNLKOCK_00754

31. Hexanoate transport via diffusion (extracellular to periplasm)
   hexanoate [extracellular space] <=> hexanoate [periplasm]
   Genes: KCNLKOCK_03057 or KCNLKOCK_02357 or KCNLKOCK_01313 or KCNLKOCK_00754

32. Hypoxanthine transport via diffusion (extracellular to periplasm)
   hypoxanthine [extracellular space] <=> hypoxanthine [periplasm]
   Genes: KCNLKOCK_00754 or KCNLKOCK_03057 or KCNLKOCK_02357 or KCNLKOCK_01313

33. L-idonate transport via diffusion (extracellular to periplasm)
   L-idonate [extracellular space] <=> L-idonate [periplasm]
   Genes: KCNLKOCK_03057 or KCNLKOCK_02357 or KCNLKOCK_01313 or KCNLKOCK_00754

34. L-isoleucine transport via diffusion (extracellular to periplasm)
   L-isoleucine zwitterion [extracellular space] <=> L-isoleucine zwitterion [periplasm]
   Genes: KCNLKOCK_03057 or KCNLKOCK_02357 or KCNLKOCK_01313 or KCNLKOCK_00754

35. inositol transport via diffusion (extracellular to periplasm)
   myo-inositol [extracellular space] <=> myo-inositol [periplasm]
   Genes: KCNLKOCK_03057 or KCNLKOCK_02357 or KCNLKOCK_01313 or KCNLKOCK_00754

36. potassium transport via diffusion (extracellular to periplasm)
   potassium(1+) [extracellular space] <=> potassium(1+) [periplasm]
   Genes: KCNLKOCK_03057 or KCNLKOCK_02357 or KCNLKOCK_01313 or KCNLKOCK_00754

37. D-glucarate transport via diffusion (extracellular to periplasm)
   D-glucarate(2-) [extracellular space] <=> D-glucarate(2-) [periplasm]
   Genes: KCNLKOCK_03057 or KCNLKOCK_02357 or KCNLKOCK_01313 or KCNLKOCK_00754

38. D-gluconate transport via diffusion (extracellular to periplasm)
   D-gluconate [extracellular space] <=> D-gluconate [periplasm]
   Genes: KCNLKOCK_03057 or KCNLKOCK_02357 or KCNLKOCK_01313 or KCNLKOCK_00754

39. D-glucuronat transport via diffusion (extracellular to periplasm)
   D-glucopyranuronate [extracellular space] <=> D-glucopyranuronate [periplasm]
   Genes: KCNLKOCK_03057 or KCNLKOCK_02357 or KCNLKOCK_01313 or KCNLKOCK_00754

40. L-glutamine transport via diffusion (extracellular to periplasm)
   L-glutamine [extracellular space] <=> L-glutamine [periplasm]
   Genes: KCNLKOCK_02357 or KCNLKOCK_01313 or KCNLKOCK_00754 or KCNLKOCK_03057

41. oxygen transport via diffusion (extracellular to periplasm)
   dioxygen [extracellular space] <=> dioxygen [periplasm]
   Genes: KCNLKOCK_03057 or KCNLKOCK_02357 or KCNLKOCK_01313 or KCNLKOCK_00754

42. Octanoate transport via diffusion (extracellular to periplasm)
   octanoate [extracellular space] <=> octanoate [periplasm]
   Genes: KCNLKOCK_03057 or KCNLKOCK_02357 or KCNLKOCK_01313 or KCNLKOCK_00754

43. D-lactate transport via diffusion (extracellular to periplasm)
   (R)-lactate [extracellular space] <=> (R)-lactate [periplasm]
   Genes: KCNLKOCK_03057 or KCNLKOCK_02357 or KCNLKOCK_01313 or KCNLKOCK_00754

44. ornithine transport via diffusion (extracellular to periplasm)
   L-ornithinium(1+) [extracellular space] <=> L-ornithinium(1+) [periplasm]
   Genes: KCNLKOCK_03057 or KCNLKOCK_02357 or KCNLKOCK_01313 or KCNLKOCK_00754

45. fructoselysine transporter via diffusion (extracellular)
   fructosyllysine(1+) [extracellular space] <=> fructosyllysine(1+) [periplasm]
   Genes: KCNLKOCK_03057 or KCNLKOCK_02357 or KCNLKOCK_01313 or KCNLKOCK_00754

46. glucose transport via diffusion (extracellular to periplasm)
   D-glucopyranose [extracellular space] => D-glucopyranose [periplasm]
   Genes: KCNLKOCK_03671

47. L-aspartate transport via diffusion (extracellular to periplasm)
   L-aspartate(1-) [extracellular space] <=> L-aspartate(1-) [periplasm]
   Genes: KCNLKOCK_03057 or KCNLKOCK_02357 or KCNLKOCK_01313 or KCNLKOCK_00754

48. L-phenylalanine transport via diffusion (extracellular to periplasm)
   L-phenylalanine zwitterion [extracellular space] <=> L-phenylalanine zwitterion [periplasm]
   Genes: KCNLKOCK_03057 or KCNLKOCK_02357 or KCNLKOCK_01313 or KCNLKOCK_00754

49. phosphate transport via diffusion (extracellular to periplasm)
   hydrogenphosphate [extracellular space] <=> hydrogenphosphate [periplasm]
   Genes: KCNLKOCK_03057 or KCNLKOCK_02357 or KCNLKOCK_01313 or KCNLKOCK_00754

50. L-rhamnose transport via diffusion (extracellular to periplasm)
   L-rhamnopyranose [extracellular space] <=> L-rhamnopyranose [periplasm]
   Genes: KCNLKOCK_03057 or KCNLKOCK_00754 or KCNLKOCK_02357 or KCNLKOCK_01313

51. Lactose transport via diffusion (extracellular to periplasm)
   lactose [extracellular space] <=> lactose [periplasm]
   Genes: KCNLKOCK_03057 or KCNLKOCK_02357 or KCNLKOCK_01313 or KCNLKOCK_00754

52. L-leucine transport via diffusion (extracellular to periplasm)
   L-leucine zwitterion [extracellular space] <=> L-leucine zwitterion [periplasm]
   Genes: KCNLKOCK_03057 or KCNLKOCK_02357 or KCNLKOCK_01313 or KCNLKOCK_00754

53. L-lysine transport via diffusion (extracellular to periplasm)
   L-lysinium(1+) [extracellular space] <=> L-lysinium(1+) [periplasm]
   Genes: KCNLKOCK_03057 or KCNLKOCK_02357 or KCNLKOCK_01313 or KCNLKOCK_00754

54. L-Lyxose transport via diffusion (extracellular to periplasm)
   L-lyxopyranose [extracellular space] <=> L-lyxopyranose [periplasm]
   Genes: KCNLKOCK_03057 or KCNLKOCK_02357 or KCNLKOCK_01313 or KCNLKOCK_00754

55. D-mannose transport via diffusion (extracellular to periplasm)
   D-mannopyranose [extracellular space] <=> D-mannopyranose [periplasm]
   Genes: KCNLKOCK_03057 or KCNLKOCK_02357 or KCNLKOCK_01313 or KCNLKOCK_00754

56. Mannose 6-phosphate transport via diffusion (extracellular to periplasm)
   alpha-D-mannose 6-phosphate(2-) [extracellular space] <=> alpha-D-mannose 6-phosphate(2-) [periplasm]
   Genes: KCNLKOCK_00754 or KCNLKOCK_03057 or KCNLKOCK_02357 or KCNLKOCK_01313

57. melibiose transport via diffusion (extracellular to periplasm)
   melibiose [extracellular space] <=> melibiose [periplasm]
   Genes: KCNLKOCK_03057 or KCNLKOCK_02357 or KCNLKOCK_01313 or KCNLKOCK_00754

58. Dimethyl sulfoxide transport via diffusion (extracellular to periplasm)
   dimethyl sulfoxide [extracellular space] <=> dimethyl sulfoxide [periplasm]
   Genes: KCNLKOCK_03057 or KCNLKOCK_02357 or KCNLKOCK_01313 or KCNLKOCK_00754

59. D-fructose transport via diffusion (extracellular to periplasm)
   beta-D-fructofuranose [extracellular space] <=> beta-D-fructofuranose [periplasm]
   Genes: KCNLKOCK_03057 or KCNLKOCK_02357 or KCNLKOCK_01313 or KCNLKOCK_00754

60. L-fucose transport via diffusion (extracellular to periplasm)
   alpha-L-fucose [extracellular space] <=> alpha-L-fucose [periplasm]
   Genes: KCNLKOCK_03057 or KCNLKOCK_02357 or KCNLKOCK_01313 or KCNLKOCK_00754

61. Fumarate transport via diffusion (extracellular to periplasm)
   fumarate(2-) [extracellular space] <=> fumarate(2-) [periplasm]
   Genes: KCNLKOCK_03057 or KCNLKOCK_02357 or KCNLKOCK_01313 or KCNLKOCK_00754

62. iron (II) transport via diffusion (extracellular to periplasm)
   iron(2+) [extracellular space] <=> iron(2+) [periplasm]
   Genes: KCNLKOCK_01313 or KCNLKOCK_00754 or KCNLKOCK_03057 or KCNLKOCK_02357

63. NMN transport via diffusion (extracellular to periplasm)
   NMN(-) [extracellular space] <=> NMN(-) [periplasm]
   Genes: KCNLKOCK_03057 or KCNLKOCK_02357 or KCNLKOCK_01313 or KCNLKOCK_00754

64. nitrite transport via diffusion (extracellular to periplasm)
   nitrite [extracellular space] <=> nitrite [periplasm]
   Genes: KCNLKOCK_03057 or KCNLKOCK_02357 or KCNLKOCK_01313 or KCNLKOCK_00754

65. 23cAMP transport via diffusion (extracellular to periplasm)
   2',3'-cyclic AMP(1-) [extracellular space] <=> 2',3'-cyclic AMP(1-) [periplasm]
   Genes: KCNLKOCK_03057 or KCNLKOCK_02357 or KCNLKOCK_01313 or KCNLKOCK_00754

66. 23cCMP transport via diffusion (extracellular to periplasm)
   2',3'-cyclic CMP(1-) [extracellular space] <=> 2',3'-cyclic CMP(1-) [periplasm]
   Genes: KCNLKOCK_03057 or KCNLKOCK_02357 or KCNLKOCK_01313 or KCNLKOCK_00754

67. 23cUMP transport via diffusion (extracellular to periplasm)
   2',3'-cyclic UMP(1-) [extracellular space] <=> 2',3'-cyclic UMP(1-) [periplasm]
   Genes: KCNLKOCK_03057 or KCNLKOCK_02357 or KCNLKOCK_01313 or KCNLKOCK_00754

68. 23cGMP transport via diffusion (extracellular to periplasm)
   2',3'-cyclic GMP(1-) [extracellular space] <=> 2',3'-cyclic GMP(1-) [periplasm]
   Genes: KCNLKOCK_03057 or KCNLKOCK_02357 or KCNLKOCK_01313 or KCNLKOCK_00754

69. 3AMP transport via diffusion (extracellular to periplasm)
   3'-AMP(2-) [extracellular space] <=> 3'-AMP(2-) [periplasm]
   Genes: KCNLKOCK_03057 or KCNLKOCK_02357 or KCNLKOCK_01313 or KCNLKOCK_00754

70. 3CMP transport via diffusion (extracellular to periplasm)
   3'-CMP(2-) [extracellular space] <=> 3'-CMP(2-) [periplasm]
   Genes: KCNLKOCK_03057 or KCNLKOCK_02357 or KCNLKOCK_01313 or KCNLKOCK_00754

71. GDP transport via diffusion (extracellular to periplasm)
   GDP(3-) [extracellular space] <=> GDP(3-) [periplasm]
   Genes: KCNLKOCK_02357 or KCNLKOCK_01313 or KCNLKOCK_00754 or KCNLKOCK_03057

72. Trimethylamine transport via diffusion (extracellular to periplasm)
   trimethylammonium [extracellular space] <=> trimethylammonium [periplasm]
   Genes: KCNLKOCK_03057 or KCNLKOCK_02357 or KCNLKOCK_01313 or KCNLKOCK_00754

73. Trimethylamine N-oxide transport via diffusion (extracellular to periplasm)
   trimethylamine N-oxide [extracellular space] <=> trimethylamine N-oxide [periplasm]
   Genes: KCNLKOCK_03057 or KCNLKOCK_02357 or KCNLKOCK_01313 or KCNLKOCK_00754

74. trehalose transport via diffusion (extracellular to periplasm)
   alpha,alpha-trehalose [extracellular space] <=> alpha,alpha-trehalose [periplasm]
   Genes: KCNLKOCK_03057 or KCNLKOCK_02357 or KCNLKOCK_01313 or KCNLKOCK_00754

75. L-tryptophan transport via diffusion (extracellular to periplasm)
   L-tryptophan zwitterion [extracellular space] <=> L-tryptophan zwitterion [periplasm]
   Genes: KCNLKOCK_03057 or KCNLKOCK_02357 or KCNLKOCK_01313 or KCNLKOCK_00754

76. Pantothenate transport via diffusion (extracellular to periplasm)
   (R)-pantothenate [extracellular space] <=> (R)-pantothenate [periplasm]
   Genes: KCNLKOCK_03057 or KCNLKOCK_02357 or KCNLKOCK_01313 or KCNLKOCK_00754

77. L-tyrosine transport via diffusion (extracellular to periplasm)
   L-tyrosine [extracellular space] <=> L-tyrosine [periplasm]
   Genes: KCNLKOCK_03057 or KCNLKOCK_02357 or KCNLKOCK_01313 or KCNLKOCK_00754

78. uracil transport via diffusion (extracellular to periplasm)
   uracil [extracellular space] <=> uracil [periplasm]
   Genes: KCNLKOCK_03057 or KCNLKOCK_02357 or KCNLKOCK_01313 or KCNLKOCK_00754

79. Urea transport via diffusion (extracellular to periplasm)
   carbamimidic acid [extracellular space] <=> carbamimidic acid [periplasm]
   Genes: KCNLKOCK_03057 or KCNLKOCK_02357 or KCNLKOCK_01313 or KCNLKOCK_00754

80. ethanesulfonate transport via diffusion (extracellular to periplasm)
   ethanesulfonate [extracellular space] <=> ethanesulfonate [periplasm]
   Genes: KCNLKOCK_03057 or KCNLKOCK_02357 or KCNLKOCK_01313 or KCNLKOCK_00754

81. butanesulfonate transport via diffusion (extracellular to periplasm)
   butane-1-sulfonate [extracellular space] <=> butane-1-sulfonate [periplasm]
   Genes: KCNLKOCK_03057 or KCNLKOCK_02357 or KCNLKOCK_01313 or KCNLKOCK_00754

82. lipoate transport via diffusion (extracellular to periplasm)
   (R)-lipoic acid [extracellular space] <=> (R)-lipoic acid [periplasm]
   Genes: KCNLKOCK_01313 or KCNLKOCK_00754 or KCNLKOCK_02357 or KCNLKOCK_03057

83. L-valine transport via diffusion (extracellular to periplasm)
   L-valine zwitterion [extracellular space] <=> L-valine zwitterion [periplasm]
   Genes: KCNLKOCK_03057 or KCNLKOCK_02357 or KCNLKOCK_01313 or KCNLKOCK_00754

84. xanthine transport via diffusion (extracellular to periplasm)
   7H-xanthine [extracellular space] <=> 7H-xanthine [periplasm]
   Genes: KCNLKOCK_03057 or KCNLKOCK_02357 or KCNLKOCK_01313 or KCNLKOCK_00754

85. D-xylose transport via diffusion (extracellular to periplasm)
   D-xylopyranose [extracellular space] <=> D-xylopyranose [periplasm]
   Genes: KCNLKOCK_03057 or KCNLKOCK_02357 or KCNLKOCK_01313 or KCNLKOCK_00754

86. 3-phenylpropionate transport via diffusion (extracellular to periplasm)
   3-phenylpropionate [extracellular space] <=> 3-phenylpropionate [periplasm]
   Genes: KCNLKOCK_03057 or KCNLKOCK_02357 or KCNLKOCK_01313 or KCNLKOCK_00754

87. 4-aminobutyrate transport via diffusion (extracellular to periplasm)
   gamma-aminobutyric acid [extracellular space] <=> gamma-aminobutyric acid [periplasm]
   Genes: KCNLKOCK_03057 or KCNLKOCK_02357 or KCNLKOCK_01313 or KCNLKOCK_00754

88. Phosphonate transport via diffusion (extracellular to periplasm)
   hydrogenphosphite [extracellular space] <=> hydrogenphosphite [periplasm]
   Genes: KCNLKOCK_03057 or KCNLKOCK_02357 or KCNLKOCK_01313 or KCNLKOCK_00754

89. beta D-galactose transport via diffusion (extracellular to periplasm)
   beta-D-galactose [extracellular space] <=> beta-D-galactose [periplasm]
   Genes: KCNLKOCK_00754 or KCNLKOCK_03057 or KCNLKOCK_02357 or KCNLKOCK_01313

90. putrescine transport via diffusion (extracellular to periplasm)
   1,4-butanediammonium [extracellular space] <=> 1,4-butanediammonium [periplasm]
   Genes: KCNLKOCK_03057 or KCNLKOCK_02357 or KCNLKOCK_01313 or KCNLKOCK_00754

91. pyruvate transport via diffusion (extracellular to periplasm)
   pyruvate [extracellular space] <=> pyruvate [periplasm]
   Genes: KCNLKOCK_03057 or KCNLKOCK_02357 or KCNLKOCK_01313 or KCNLKOCK_00754

92. sulfoaceate transport via diffusion (extracellular to periplasm)
   sulfonatoacetate [extracellular space] <=> sulfonatoacetate [periplasm]
   Genes: KCNLKOCK_01313 or KCNLKOCK_00754 or KCNLKOCK_03057 or KCNLKOCK_02357

93. D-serine transport via diffusion (extracellular to periplasm)
   D-serine [extracellular space] <=> D-serine [periplasm]
   Genes: KCNLKOCK_03057 or KCNLKOCK_02357 or KCNLKOCK_01313 or KCNLKOCK_00754

94. L-serine transport via diffusion (extracellular to periplasm)
   L-serine [extracellular space] <=> L-serine [periplasm]
   Genes: KCNLKOCK_03057 or KCNLKOCK_02357 or KCNLKOCK_01313 or KCNLKOCK_00754

95. nitric oxide transport via diffusion (extracellular to periplasm)
   nitric oxide [extracellular space] <=> nitric oxide [periplasm]
   Genes: KCNLKOCK_03057 or KCNLKOCK_02357 or KCNLKOCK_01313 or KCNLKOCK_00754

96. nitrious oxide transport via diffusion (extracellular to periplasm)
   dinitrogen oxide [extracellular space] <=> dinitrogen oxide [periplasm]
   Genes: KCNLKOCK_03057 or KCNLKOCK_02357 or KCNLKOCK_01313 or KCNLKOCK_00754

97. phenethylamine transport via diffusion (extracellular to periplasm)
   2-phenylethanaminium [extracellular space] <=> 2-phenylethanaminium [periplasm]
   Genes: KCNLKOCK_03057 or KCNLKOCK_02357 or KCNLKOCK_01313 or KCNLKOCK_00754

98. phenethylacetaldehyde transport via diffusion (extracellular to periplasm)
   phenylacetaldehyde [extracellular space] <=> phenylacetaldehyde [periplasm]
   Genes: KCNLKOCK_03057 or KCNLKOCK_02357 or KCNLKOCK_01313 or KCNLKOCK_00754

99. N-acetyl-D-galactosamine 1-phosphate transport via diffusion (extracellular to periplasm)
   N-acetyl-alpha-D-galactosamine 1-phosphate(2-) [extracellular space] <=> N-acetyl-alpha-D-galactosamine 1-phosphate(2-) [periplasm]
   Genes: KCNLKOCK_03057 or KCNLKOCK_02357 or KCNLKOCK_01313 or KCNLKOCK_00754

100. N-acetyl-D-galactosamine transport via diffusion (extracellular to periplasm)
   N-acetyl-alpha-D-galactosamine [extracellular space] <=> N-acetyl-alpha-D-galactosamine [periplasm]
   Genes: KCNLKOCK_03057 or KCNLKOCK_02357 or KCNLKOCK_01313 or KCNLKOCK_00754

101. D-glucuronate 1-phosphate transport via diffusion (extracellular to periplasm)
   1-phosphonato-alpha-D-glucuronate(3-) [extracellular space] <=> 1-phosphonato-alpha-D-glucuronate(3-) [periplasm]
   Genes: KCNLKOCK_03057 or KCNLKOCK_02357 or KCNLKOCK_01313 or KCNLKOCK_00754

102. UDP-D-glucuronate transport via diffusion (extracellular to periplasm)
   UDP-alpha-D-glucuronate(3-) [extracellular space] <=> UDP-alpha-D-glucuronate(3-) [periplasm]
   Genes: KCNLKOCK_03057 or KCNLKOCK_02357 or KCNLKOCK_01313 or KCNLKOCK_00754

103. isethionate transport via diffusion (extracellular to periplasm)
   isethionate [extracellular space] <=> isethionate [periplasm]
   Genes: KCNLKOCK_03057 or KCNLKOCK_02357 or KCNLKOCK_01313 or KCNLKOCK_00754

104. UDPglucose transport via diffusion (extracellular to periplasm)
   UDP-alpha-D-glucose(2-) [extracellular space] <=> UDP-alpha-D-glucose(2-) [periplasm]
   Genes: KCNLKOCK_03057 or KCNLKOCK_02357 or KCNLKOCK_01313 or KCNLKOCK_00754

105. UDPgalactose transport via diffusion (extracellular to periplasm)
   UDP-alpha-D-galactose(2-) [extracellular space] <=> UDP-alpha-D-galactose(2-) [periplasm]
   Genes: KCNLKOCK_02357 or KCNLKOCK_01313 or KCNLKOCK_00754 or KCNLKOCK_03057

106. N-acetyl-D-glucosamine 1-phosphate transport via diffusion (extracellular to periplasm)
   N-acetyl-alpha-D-glucosamine 1-phosphate(2-) [extracellular space] <=> N-acetyl-alpha-D-glucosamine 1-phosphate(2-) [periplasm]
   Genes: KCNLKOCK_03057 or KCNLKOCK_02357 or KCNLKOCK_01313 or KCNLKOCK_00754

107. UDP-N-acetyl-D-glucosamine transport via diffusion (extracellular to periplasm)
   UDP-N-acetyl-alpha-D-glucosamine(2-) [extracellular space] <=> UDP-N-acetyl-alpha-D-glucosamine(2-) [periplasm]
   Genes: KCNLKOCK_03057 or KCNLKOCK_02357 or KCNLKOCK_01313 or KCNLKOCK_00754

108. UDP-N-acetyl-D-galactosamine transport via diffusion (extracellular to periplasm)
   UDP-N-acetyl-alpha-D-galactosamine(2-) [extracellular space] <=> UDP-N-acetyl-alpha-D-galactosamine(2-) [periplasm]
   Genes: KCNLKOCK_03057 or KCNLKOCK_02357 or KCNLKOCK_01313 or KCNLKOCK_00754

109. Cyanide transport via diffusion (extracellular to periplasm)
   hydrogen cyanide [extracellular space] <=> hydrogen cyanide [periplasm]
   Genes: KCNLKOCK_03057 or KCNLKOCK_02357 or KCNLKOCK_01313 or KCNLKOCK_00754

110. sulfite transport via diffusion (extracellular to periplasm)
   sulfite [extracellular space] <=> sulfite [periplasm]
   Genes: KCNLKOCK_03057 or KCNLKOCK_02357 or KCNLKOCK_01313 or KCNLKOCK_00754

111. Thiocyanate transport via diffusion (extracellular to periplasm)
   thiocyanate [extracellular space] <=> thiocyanate [periplasm]
   Genes: KCNLKOCK_03057 or KCNLKOCK_02357 or KCNLKOCK_01313 or KCNLKOCK_00754

112. L-methionine S-oxide diffusion (extracellular)
   L-methionine (S)-S-oxide [extracellular space] <=> L-methionine (S)-S-oxide [periplasm]
   Genes: KCNLKOCK_03057 or KCNLKOCK_02357 or KCNLKOCK_01313 or KCNLKOCK_00754

113. L-methionine R-oxide diffusion (extracellular)
   L-methionine (R)-S-oxide [extracellular space] <=> L-methionine (R)-S-oxide [periplasm]
   Genes: KCNLKOCK_03057 or KCNLKOCK_02357 or KCNLKOCK_01313 or KCNLKOCK_00754

114. 3UMP transport via diffusion (extracellular to periplasm)
   3'-UMP(2-) [extracellular space] <=> 3'-UMP(2-) [periplasm]
   Genes: KCNLKOCK_03057 or KCNLKOCK_02357 or KCNLKOCK_01313 or KCNLKOCK_00754

115. methanesulfonate transport via diffusion (extracellular to periplasm)
   methanesulfonate [extracellular space] <=> methanesulfonate [periplasm]
   Genes: KCNLKOCK_03057 or KCNLKOCK_02357 or KCNLKOCK_01313 or KCNLKOCK_00754

116. 3GMP transport via diffusion (extracellular to periplasm)
   guanosine 3'-monophosphate(2-) [extracellular space] <=> guanosine 3'-monophosphate(2-) [periplasm]
   Genes: KCNLKOCK_03057 or KCNLKOCK_02357 or KCNLKOCK_01313 or KCNLKOCK_00754

117. sulfate transport via diffusion (extracellular to periplasm)
   sulfate [extracellular space] <=> sulfate [periplasm]
   Genes: KCNLKOCK_03057 or KCNLKOCK_02357 or KCNLKOCK_01313 or KCNLKOCK_00754

118. dopamine transport via diffusion (extracellular to periplasm)
   dopaminium(1+) [extracellular space] <=> dopaminium(1+) [periplasm]
   Genes: KCNLKOCK_03057 or KCNLKOCK_02357 or KCNLKOCK_01313 or KCNLKOCK_00754

119. 4-hydroxyphenylacetaldehyde transport via diffusion (extracellular to periplasm)
   (4-hydroxyphenyl)acetaldehyde [extracellular space] <=> (4-hydroxyphenyl)acetaldehyde [periplasm]
   Genes: KCNLKOCK_03057 or KCNLKOCK_02357 or KCNLKOCK_01313 or KCNLKOCK_00754

120. spermidine transport via diffusion (extracellular to periplasm)
   spermidine(3+) [extracellular space] <=> spermidine(3+) [periplasm]
   Genes: KCNLKOCK_00754 or KCNLKOCK_03057 or KCNLKOCK_02357 or KCNLKOCK_01313

121. ethanolamine transport via diffusion (extracellular)
   ethanolaminium(1+) [extracellular space] <=> ethanolaminium(1+) [periplasm]
   Genes: KCNLKOCK_03057 or KCNLKOCK_02357 or KCNLKOCK_01313 or KCNLKOCK_00754

122. glycerophosphserine transport via diffusion (extracellular to periplasm)
   sn-glycero-3-phosphoserine(1-) [extracellular space] <=> sn-glycero-3-phosphoserine(1-) [periplasm]
   Genes: KCNLKOCK_03057 or KCNLKOCK_02357 or KCNLKOCK_01313 or KCNLKOCK_00754

123. succinate transport via diffusion (extracellular to periplasm)
   succinate(2-) [extracellular space] <=> succinate(2-) [periplasm]
   Genes: KCNLKOCK_03057 or KCNLKOCK_02357 or KCNLKOCK_01313 or KCNLKOCK_00754

124. sucrose transport transport via diffusion (extracellular to periplasm)
   sucrose [extracellular space] <=> sucrose [periplasm]
   Genes: KCNLKOCK_03057 or KCNLKOCK_02357 or KCNLKOCK_01313 or KCNLKOCK_00754

125. Glycerol-2-phosphate transport via diffusion (extracellular to periplasm)
   glycerol 2-phosphate(2-) [extracellular space] <=> glycerol 2-phosphate(2-) [periplasm]
   Genes: KCNLKOCK_03057 or KCNLKOCK_02357 or KCNLKOCK_01313 or KCNLKOCK_00754

126. phospho-L-serine transport via diffusion (extracellular to periplasm)
   O-phosphonato-L-serine(2-) [extracellular space] <=> O-phosphonato-L-serine(2-) [periplasm]
   Genes: KCNLKOCK_03057 or KCNLKOCK_02357 or KCNLKOCK_01313 or KCNLKOCK_00754

127. Tartrate transport via diffusion (extracellular to periplasm)
   L-tartrate(2-) [extracellular space] <=> L-tartrate(2-) [periplasm]
   Genes: KCNLKOCK_03057 or KCNLKOCK_02357 or KCNLKOCK_01313 or KCNLKOCK_00754

128. Ribose 5-phosphate transport via diffusion (extracellular to periplasm)
   D-ribofuranose 5-phosphate(2-) [extracellular space] <=> D-ribofuranose 5-phosphate(2-) [periplasm]
   Genes: KCNLKOCK_03057 or KCNLKOCK_02357 or KCNLKOCK_01313 or KCNLKOCK_00754

129. phospho-L-threonine transport via diffusion (extracellular to periplasm)
   O-phosphonato-L-threonine(2-) [extracellular space] <=> O-phosphonato-L-threonine(2-) [periplasm]
   Genes: KCNLKOCK_03057 or KCNLKOCK_02357 or KCNLKOCK_01313 or KCNLKOCK_00754

130. phopho-L-tyrosine transport via diffusion (extracellular to periplasm)
   O(4)-phosphonatotyrosine(2-) [extracellular space] <=> O(4)-phosphonatotyrosine(2-) [periplasm]
   Genes: KCNLKOCK_03057 or KCNLKOCK_02357 or KCNLKOCK_01313 or KCNLKOCK_00754

131. taurine transport via diffusion (extracellular to periplasm)
   taurine [extracellular space] <=> taurine [periplasm]
   Genes: KCNLKOCK_03057 or KCNLKOCK_02357 or KCNLKOCK_01313 or KCNLKOCK_00754

132. L-threonine transport via diffusion (extracellular to periplasm)
   L-threonine zwitterion [extracellular space] <=> L-threonine zwitterion [periplasm]
   Genes: KCNLKOCK_03057 or KCNLKOCK_02357 or KCNLKOCK_01313 or KCNLKOCK_00754

133. thymidine transport via diffusion (extracellular to periplasm)
   thymidine [extracellular space] <=> thymidine [periplasm]
   Genes: KCNLKOCK_03057 or KCNLKOCK_02357 or KCNLKOCK_01313 or KCNLKOCK_00754

134. citrate transport via diffusion (extracellular to periplasm)
   citrate(3-) [extracellular space] <=> citrate(3-) [periplasm]
   Genes: KCNLKOCK_03057 or KCNLKOCK_02357 or KCNLKOCK_01313 or KCNLKOCK_00754

Subsystem: Transport, Outer Membrane Porin